eco_can_v1 (matthewmoore1/Limonene-Project): Alanine and Aspartate Metabolism
Organism: Escherichia coli str. K-12 substr. MG1655
9 reactions and 12 genes.
The model file names no subsystems; reactions are grouped by the subsystem or pathway that their identifiers have in BiGG, VMH, KEGG or MetaCyc, so a group may be only a fragment of its pathway.

- L-Alanine <=> D-Alanine in the cytoplasm. alanine racemase (EC 5.1.1.1), encoded by dadX or alr.
- D-Alanine + FAD + H2O => FADH2 + Ammonium + Pyruvate in the cytoplasm. D-Amino acid dehydrogenase (EC 1.4.99.1), encoded by dadA.
- 2-Oxoglutarate + L-Alanine <=> L-Glutamate + Pyruvate in the cytoplasm. L-alanine transaminase (EC 2.6.1.2), encoded by alaA or alaC.
- 2-Oxoglutarate + L-Aspartate <=> L-Glutamate + Oxaloacetate in the cytoplasm. aspartate transaminase (EC 2.6.1.1), encoded by aspC.
- L-Asparagine + H2O => L-Aspartate + Ammonium in the periplasm. L-asparaginase (EC 3.5.1.1, 3.5.1.38, 3.5.5.4), encoded by ansB.
- L-Asparagine + H2O => L-Aspartate + Ammonium in the cytoplasm. L-asparaginase (EC 3.5.1.1, 3.5.1.38, 3.5.5.4), encoded by ansA or iaaA.
- L-Aspartate + ATP + L-Glutamine + H2O => AMP + L-Asparagine + L-Glutamate + H+ + Diphosphate in the cytoplasm. asparagine synthase (glutamine-hydrolysing) (EC 6.3.5.4), encoded by asnB.
- L-Aspartate + ATP + Ammonium => AMP + L-Asparagine + H+ + Diphosphate in the cytoplasm. asparagine synthetase (EC 6.3.1.1, 6.3.5.4), encoded by asnA.
- L-Aspartate => Fumarate + Ammonium in the cytoplasm. L-aspartase (EC 4.3.1.1), encoded by aspA.